One subsystem of AGORA2 Escherichia coli PA5, a genome-scale metabolic model of Escherichia coli PA5, version 2.01: 11 reactions and 12 genes.

reaction | equation | compartment | EC | gene rule | PMID
Acetoacetyl Coenzyme A:Acetate Coa-Transferase | Acetoacetate + ATP + CoA => Acetoacetyl-CoA + AMP + Diphosphate | cytosol | 6.2.1.16 | unknown gene and ECPA5_RS13640 | -
Methylmalonyl-CoA mutase | Succinyl-CoA <=> (R)-methylmalonyl-CoA(5-) | cytosol | 5.4.99.2 | ECPA5_RS07550 | -
2-Oxobutanoate formate lyase | 2-Oxobutanoate + CoA => Formate + Propanoyl-CoA | cytosol | 2.3.1.54 | (ECPA5_RS06570 or ECPA5_RS02295) or ECPA5_RS06570 | -
2-Methylcitrate Synthase | H2O + Oxaloacetate + Propanoyl-CoA => 2-methylcitrate(3-) + CoA + H+ | cytosol | 2.3.3.5 | ECPA5_RS23095 | -
2-methylcitrate dehydratase | 2-methylcitrate(3-) => (Z)-but-2-ene-1,2,3-tricarboxylate + H2O | cytosol | 4.2.1.79 | ECPA5_RS23090 | -
2-methylisocitrate dehydratase | (Z)-but-2-ene-1,2,3-tricarboxylate + H2O => (2S,3R)-3-hydroxybutane-1,2,3-tricarboxylate | cytosol | 4.2.1.99 | - | -
methylisocitrate lyase | (2S,3R)-3-hydroxybutane-1,2,3-tricarboxylate <=> Pyruvate + Succinate | cytosol | 4.1.3.30 | ECPA5_RS23100 | -
Phosphate acetyltransferase | phosphate + Propanoyl-CoA => CoA + Propanoyl phosphate | cytosol | 2.3.1.8 | ECPA5_RS10610 | -
Propionate kinase | ADP + Propanoyl phosphate <=> ATP + Propionate | cytosol | 2.7.2.1 | (ECPA5_RS10615 or ECPA5_RS06565) or ECPA5_RS06565 | -
Acetate Coenzyme A Ligase (ADP-Forming) | ATP + CoA + Propionate => ADP + phosphate + Propanoyl-CoA | cytosol | 6.2.1.13 | ECPA5_RS01715 and ECPA5_RS23085 | -
Acetyl Coenzyme A Synthase (Propionate) | ATP + CoA + Propionate => AMP + Propanoyl-CoA + Diphosphate | cytosol | 6.2.1.17 | ECPA5_RS23085 | -

Subsystem: Propanoate metabolism